Arginine and proline metabolism in Enterococcus faecium ERV1
Subsystem of AGORA2 Enterococcus faecium ERV1, a genome-scale metabolic model of Enterococcus faecium ERV1, version 2.01. It holds 19 reactions and 24 genes.

1. 5-deoxyadenosine nuclosidase (5DOAN)
   5-Deoxyadenosine + Water -> 5-deoxyribose + Adenine  (cytosol)

2. L-Arginine:glycine amidinotransferase (ARGAMDTR)
   4-Aminobutanoate + L-arginine <-> 4-Guanidinobutanoate + Ornithine  (cytosol)
   Genes: E6A31_RS07135 or HMPREF1361_RS09955

3. ornithine cyclodeaminase (ORNCD), EC 4.3.1.12
   Ornithine -> Ammonium + L-proline  (cytosol)
   Genes: 1134819.3.662.peg
   MetaNetX MNXR83536

4. L-ProlineNADP+ 5-oxidoreductase (P5CRyr), EC 1.5.1.2
   Nicotinamide adenine dinucleotide phosphate + L-proline <-> 1-Pyrroline-5-carboxylate + 2 proton + Nicotinamide adenine dinucleotide phosphate - reduced  (cytosol)
   Genes: HMPREF1361_RS08600 or WP_002296027.1
   MetaNetX MNXR7299

5. L-ProlineNAD+ 5-Oxidoreductase (PRO1x), EC 1.5.1.2, 1.5.99.8
   Nicotinamide adenine dinucleotide + L-proline -> 1-Pyrroline-5-carboxylate + 2 proton + Nicotinamide adenine dinucleotide - reduced  (cytosol)
   Genes: HMPREF1361_RS08600 or WP_002296027.1
   Rhea 14108; KEGG R01248; MetaNetX MNXR102303

6. ornithine transacetylase (ORNTAC), EC 2.3.1.35
   N(2)-acetyl-L-ornithine + L-glutamate <-> N-acetyl-L-glutamate(2-) + Ornithine  (cytosol)
   Genes: 1134819.3.681_17.peg
   MetaNetX MNXR32051

7. Arginine deiminase (ARGDA), EC 3.5.3.6
   L-arginine + Water -> L-citrulline + Ammonium  (cytosol)
   Genes: (arcA or HMPREF1361_RS05700) or (HMPREF1361_RS05700 or arcA)
   MetaNetX MNXR81722

8. Carbamate kinase (CBMKr), EC 2.7.2.2
   ATP + Carbon dioxide + Ammonium <-> ADP + Carbamoyl phosphate + 2 proton  (cytosol)
   Genes: HMPREF1361_RS05710 or arcC
   MetaNetX MNXR81878

9. N-acetylornithine carbamoyltransferase (ACOCT), EC 2.1.3.9
   N(2)-acetyl-L-ornithine + Carbamoyl phosphate -> N-Acetyl-L-citrulline + hydrogenphosphate  (cytosol)
   Genes: tkt or HMPREF1361_RS05070
   MetaNetX MNXR8742

10. L-Erythro-4-Hydroxyglutamate:2-Oxoglutarate Aminotransferase (EHGLAT), EC 2.6.1.1
   2-Oxoglutarate + erythro-4-hydroxy-L-glutamate(1-) -> 4-hydroxy-2-oxoglutarate(2-) + L-glutamate  (cytosol)
   Genes: HMPREF1361_RS04680 or E6A31_RS08540 or HMPREF1361_RS03240 or HMPREF1361_RS11275
   MetaNetX MNXR33771

11. 2-dehydro-3-deoxy-phosphogluconate aldolase (DDPGA), EC 4.1.2.14
   4-hydroxy-2-oxoglutarate(2-) <-> glyoxylate + Pyruvate  (cytosol)
   Genes: (HMPREF1361_RS08000 and (HMPREF1361_RS08000 or HMPREF1361_RS12295)) or (HMPREF1361_RS12295 or HMPREF1361_RS08000)
   MetaNetX MNXR1487

12. glutamate 5-kinase (GLU5K), EC 2.7.2.11
   ATP + L-glutamate -> ADP + L-Glutamate 5-phosphate  (cytosol)
   Genes: 1134819.3.1753.peg
   MetaNetX MNXR32778

13. Glutamate-5-semialdehyde dehydrogenase, reversible (G5SDr), EC 1.2.1.41
   L-Glutamate 5-phosphate + proton + Nicotinamide adenine dinucleotide phosphate - reduced <-> L-Glutamate 5-semialdehyde + Nicotinamide adenine dinucleotide phosphate + hydrogenphosphate  (cytosol)
   Genes: 1134819.3.1752.peg
   MetaNetX MNXR2454

14. gamma-glutamyl-gamma aminobutyric acid dehydrogenase (GGGABADr), EC 1.2.1.-
   gamma-glutamyl-gamma-butyraldehyde + Water + Nicotinamide adenine dinucleotide phosphate <-> gamma-glutamyl-gamma aminobutyric acid + 2 proton + Nicotinamide adenine dinucleotide phosphate - reduced  (cytosol)
   Genes: HMPREF1361_RS13660 or E6A31_RS02070
   MetaNetX MNXR2598

15. Gamma-glutamyl-gamma aminobutyric acid dehydrogenase, NAD (GGGABARr), EC 1.2.1.-
   gamma-glutamyl-gamma-butyraldehyde + Water + Nicotinamide adenine dinucleotide <-> gamma-glutamyl-gamma aminobutyric acid + 2 proton + Nicotinamide adenine dinucleotide - reduced  (cytosol)
   Genes: HMPREF1361_RS13660 or E6A31_RS02070
   MetaNetX MNXR85589

16. methylthioadenosine nucleosidase (MTAN), EC 3.2.2.16
   5-Methylthioadenosine + Water -> 5-Methylthio-D-ribose + Adenine  (cytosol)
   Genes: HMPREF1361_RS05430 and HMPREF1361_RS05430
   MetaNetX MNXR3638

17. Spermidine:putrescine 4-aminobutyltransferase (PSCNABT)
   Putrescine + Spermidine <-> trimethylenediaminium + Homospermidine  (cytosol)
   Genes: WP_002289438.1

18. Putrescine:putrescine 4-aminobutyltransferase (ammonia-forming) (PTRCABT)
   2 Putrescine <-> Homospermidine + Ammonium  (cytosol)
   Genes: WP_002289438.1

19. Succinylarginine dihydrolase (SADH), EC 2.6.1.69
   2 Water + 2 proton + N2-Succinyl-L-arginine -> Carbon dioxide + 2 Ammonium + N2-Succinyl-L-ornithine  (cytosol)
   Genes: HMPREF1361_RS05700 or arcA
   MetaNetX MNXR84149

Genes: tkt, HMPREF1361_RS05070, E6A31_RS07135, HMPREF1361_RS09955, arcA, HMPREF1361_RS05700, HMPREF1361_RS05710, arcC, HMPREF1361_RS08000, HMPREF1361_RS12295, HMPREF1361_RS04680, E6A31_RS08540, HMPREF1361_RS03240, HMPREF1361_RS11275, 1134819.3.1752.peg, HMPREF1361_RS13660, E6A31_RS02070, 1134819.3.1753.peg, HMPREF1361_RS05430, 1134819.3.662.peg, 1134819.3.681_17.peg, HMPREF1361_RS08600, WP_002296027.1, WP_002289438.1